One subsystem of SRR9275468.asm1 (Gibbons-Lab/2021_microbiome_course_data), a genome-scale metabolic model of an organism or community that the file does not name: 17 reactions and 22 genes.
The model file names no subsystems; reactions are grouped by the subsystem or pathway that their identifiers have in BiGG, VMH, KEGG or MetaCyc, so a group may be only a fragment of its pathway.

- Aminoacetone + H+ + Nicotinamide adenine dinucleotide - reduced ⇌ 1-Aminopropan-2-ol + Nicotinamide adenine dinucleotide in the cytosol. Aminopropanol dehydrogenase reversible (EC 1.1.1.75, 2.3.1.37), no gene assigned. Rhea 16517, 16518; KEGG R03759; MetaNetX MNXR95894.
- L-Aspartate + ATP ⇌ 4-Phospho-L-aspartate + ADP in the cytosol. Aspartate kinase (EC 2.7.2.4), encoded by k79_38_29 or k79_48_13 or k79_61_23. Rhea 23776, 23777; KEGG R00480; MetaNetX MNXR96085.
- L-Aspartate 4-semialdehyde + Nicotinamide adenine dinucleotide phosphate + Phosphate ⇌ 4-Phospho-L-aspartate + H+ + Nicotinamide adenine dinucleotide phosphate - reduced in the cytosol. Aspartate-semialdehyde dehydrogenase (EC 1.2.1.11), encoded by k79_184_25. Rhea 24284, 24285; KEGG R02291; MetaNetX MNXR96039.
- L-Allo-threonine + Nicotinamide adenine dinucleotide phosphate ⇌ L-2-Amino-3-oxobutanoate + H+ + Nicotinamide adenine dinucleotide phosphate - reduced in the cytosol. L-allo-threonine dehydrogenase (EC 1.1.1.381), encoded by k79_384_41. Rhea 30055, 30056; KEGG R10851; MetaNetX MNXR96121.
- L-Homoserine + Nicotinamide adenine dinucleotide phosphate ⇌ L-Aspartate 4-semialdehyde + H+ + Nicotinamide adenine dinucleotide phosphate - reduced in the cytosol. Homoserine dehydrogenase (NADPH) (EC 1.1.1.3), encoded by k79_38_29. Rhea 15761, 15762; KEGG R01775; MetaNetX MNXR100734.
- L-Aspartate 4-semialdehyde + Pyruvate → 2,3-Dihydrodipicolinate + 2 H2O + H+ in the cytosol. Dihydrodipicolinate synthase, encoded by k79_197_31. Rhea 14845, 14846; MetaNetX MNXR125801.
- 2,3-Dihydrodipicolinate + H+ + Nicotinamide adenine dinucleotide phosphate - reduced → Nicotinamide adenine dinucleotide phosphate + 2,3,4,5-Tetrahydrodipicolinate in the cytosol. Dihydrodipicolinate reductase (NADPH) (EC 1.3.1.26), encoded by k79_361_68. MetaNetX MNXR134418.
- H2O + Succinyl-CoA + 2,3,4,5-Tetrahydrodipicolinate → Coenzyme A + N-Succinyl-2-L-amino-6-oxoheptanedioate in the cytosol. Tetrahydrodipicolinate succinylase (EC 2.3.1.117), encoded by k79_151_4. Rhea 17325, 17326; KEGG R04365; MetaNetX MNXR104806.
- 2-Oxoglutarate + N-Succinyl-LL-2,6-diaminoheptanedioate ⇌ L-Glutamate + N-Succinyl-2-L-amino-6-oxoheptanedioate in the cytosol. Succinyldiaminopimelate transaminase (EC 2.6.1.17), encoded by k79_137_12 or k79_151_51 or k79_361_29 or k79_382_31 or k79_99_40. Rhea 11960, 11961; KEGG R04475; MetaNetX MNXR104301.
- H2O + L-Threonine O-3-phosphate → Phosphate + L-Threonine in the periplasm. Phospho-L-threonine phosphatase (periplasmic) (EC 3.1.3), encoded by k79_99_27. Rhea 30579, 30580; MetaNetX MNXR103332.
- H2O + N-Succinyl-LL-2,6-diaminoheptanedioate → LL-2,6-Diaminoheptanedioate + Succinate in the cytosol. Succinyl-diaminopimelate desuccinylase (EC 3.5.1.18), encoded by k79_22_4. Rhea 22608, 22609; KEGG R02734; MetaNetX MNXR104300.
- LL-2,6-Diaminoheptanedioate ⇌ Meso-2,6-Diaminoheptanedioate in the cytosol. Diaminopimelate epimerase (EC 5.1.1.7), encoded by k79_356_74. Rhea 15393, 15394; KEGG R02735; MetaNetX MNXR97143.
- Meso-2,6-Diaminoheptanedioate + H+ → CO2 + L-Lysine in the cytosol. Diaminopimelate decarboxylase (EC 4.1.1.20), encoded by k79_61_22. Rhea 15101, 15102; KEGG R00451; MetaNetX MNXR97141.
- H+ + L-Lysine → 1,5-Diaminopentane + CO2 in the cytosol. Lysine decarboxylase (EC 4.1.1.18), encoded by k79_273_22. Rhea 22352, 22353; KEGG R00462; MetaNetX MNXR101256.
- L-Allo-threonine → Acetaldehyde + Glycine in the cytosol. L-allo-Threonine Aldolase, encoded by k79_376_16 or k79_70_51.
- H2O + O-Phospho-L-homoserine → Phosphate + L-Threonine in the cytosol. Threonine synthase (EC 4.2.3.1), encoded by k79_38_27. Rhea 10840, 10841; KEGG R01466; MetaNetX MNXR104846.
- L-Threonine → Acetaldehyde + Glycine in the cytosol. Threonine aldolase (EC 4.1.2.48, 4.1.2.5), encoded by k79_327_87 or k79_376_16 or k79_70_51. Rhea 19625, 19626; KEGG R00751; MetaNetX MNXR104833.

Subsystem: Threonine and Lysine Metabolism